One subsystem of BiGGr 562_50217, a genome-scale metabolic model of Escherichia coli (genome 562.50217): 68 reactions and 69 genes.
The model file names no subsystems; reactions are grouped by the subsystem or pathway that their identifiers have in BiGG, VMH, KEGG or MetaCyc, so a group may be only a fragment of its pathway.

1. sulfate transport via ABC system (periplasm), EC 3.6.3.25
   ATP(4-) [cytosol] + H2O [cytosol] + sulfate [periplasm] -> ADP(3-) [cytosol] + hydron [cytosol] + phosphate [cytosol] + sulfate [cytosol]
   Genes: (CPHJICIB_02908 and CPHJICIB_02907 and CPHJICIB_02909 and CPHJICIB_02906) or (CPHJICIB_00143 and CPHJICIB_00142 and CPHJICIB_00144) or (CPHJICIB_02909 and CPHJICIB_02908 and CPHJICIB_02907 and CPHJICIB_01391)

2. nitrite transport in via proton symport, reversible (periplasm)
   hydron [periplasm] + nitrite [periplasm] <-> hydron [cytosol] + nitrite [cytosol]
   Genes: CPHJICIB_04226 or CPHJICIB_01967

3. chloride transport out via proton antiport (2:1) (periplasm)
   2 chloride [periplasm] + hydron [cytosol] -> 2 chloride [cytosol] + hydron [periplasm]
   Genes: CPHJICIB_00723

4. potassium transport in via proton symport (periplasm)
   hydron [periplasm] + potassium(1+) [periplasm] -> hydron [cytosol] + potassium(1+) [cytosol]
   Genes: (CPHJICIB_01465 and CPHJICIB_04156 and CPHJICIB_02032) or CPHJICIB_04199 or (CPHJICIB_04156 and CPHJICIB_04074 and CPHJICIB_02032) or CPHJICIB_01566

5. selenate glutathione reductase
   4 glutathionate(1-) + 2 hydron + selenite(2-) -> selenodiglutathione(2-) + glutathione disulfide(2-) + 3 H2O  (cytosol)

6. selenate glutathione reductase II
   selenodiglutathione(2-) + hydron + NADPH(4-) -> glutathioselenol(1-) + glutathionate(1-) + NADP(3-)  (cytosol)

7. selenate glutathione reductase III
   glutathioselenol(1-) + NADPH(4-) -> glutathionate(1-) + NADP(3-) + selanide  (cytosol)

8. arsenate reductase, EC 1.20.4.1
   arsenate(3-) + 2 glutathionate(1-) -> arsenite(3-) + glutathione disulfide(2-) + H2O  (cytosol)
   Genes: CPHJICIB_02828

9. magnesium (Mg+2) transport in/out via proton antiport (periplasm)
   2 hydron [cytosol] + magnesium(2+) [periplasm] <-> 2 hydron [periplasm] + magnesium(2+) [cytosol]

10. aerobactin secretion (to periplasm)
   aerobactinate(3-) [cytosol] + hydron [periplasm] -> aerobactinate(3-) [periplasm] + hydron [cytosol]

11. enterochelin transport (secretion periplasm)
   enterobactin [periplasm] + hydron [periplasm] -> enterobactin [extracellular space] + hydron [cytosol]
   Genes: CPHJICIB_02285

12. ferroxidase, EC 1.16.3.1
   4 iron(2+) + 4 hydron + dioxygen -> 4 iron(3+) + 2 H2O  (periplasm)
   Genes: CPHJICIB_00755 or CPHJICIB_01998

13. iron (III) transport via ABC system (periplasm to cytoplasm), EC 3.6.3.30
   ATP(4-) [cytosol] + iron(3+) [periplasm] + H2O [cytosol] -> ADP(3-) [cytosol] + iron(3+) [cytosol] + hydron [cytosol] + phosphate [cytosol]

14. cadmium (Cd+2) transport out via proton antiport (periplasm)
   cadmium(2+) [cytosol] + hydron [periplasm] -> cadmium(2+) [periplasm] + hydron [cytosol]
   Genes: CPHJICIB_01393 or CPHJICIB_00155

15. cadmium (+2) transport in via permease (no H+)
   cadmium(2+) [periplasm] -> cadmium(2+) [cytosol]
   Genes: CPHJICIB_02281

16. Cadmium (Cd+2) ABC transporter (periplasm), EC 3.6.3.3, 3.6.3.46
   ATP(4-) [cytosol] + cadmium(2+) [cytosol] + H2O [cytosol] -> ADP(3-) [cytosol] + cadmium(2+) [periplasm] + hydron [cytosol] + phosphate [cytosol]
   Genes: CPHJICIB_01868

17. iron (II) transport in via proton symport (periplasm)
   iron(2+) [periplasm] + hydron [periplasm] -> iron(2+) [cytosol] + hydron [cytosol]
   Genes: CPHJICIB_02935

18. iron (Fe+2) transport out via proton antiport (periplasm)
   iron(2+) [cytosol] + hydron [periplasm] -> iron(2+) [periplasm] + hydron [cytosol]
   Genes: CPHJICIB_01393

19. iron (II) transport via ABC system (periplasm)
   ATP(4-) [cytosol] + iron(2+) [periplasm] + H2O [cytosol] -> ADP(3-) [cytosol] + iron(2+) [cytosol] + hydron [cytosol] + phosphate [cytosol]
   Genes: CPHJICIB_01931

20. iron (+2) transport in via permease (no H+)
   iron(2+) [periplasm] -> iron(2+) [cytosol]
   Genes: CPHJICIB_02281

21. sodium proton antiporter (H:NA is 1.5) (periplasm)
   3 hydron [periplasm] + 2 sodium(1+) [cytosol] -> 3 hydron [cytosol] + 2 sodium(1+) [periplasm]
   Genes: CPHJICIB_04269

22. calcium / sodium antiporter (1:1)
   calcium(2+) [cytosol] + sodium(1+) [periplasm] <-> calcium(2+) [periplasm] + sodium(1+) [cytosol]
   Genes: CPHJICIB_02121

23. sodium proton antiporter (H:NA is 2) (periplasm)
   2 hydron [periplasm] + sodium(1+) [cytosol] -> 2 hydron [cytosol] + sodium(1+) [periplasm]
   Genes: CPHJICIB_00858

24. sodium transport out via proton antiport (cytoplasm to periplasm)
   hydron [periplasm] + sodium(1+) [cytosol] -> hydron [cytosol] + sodium(1+) [periplasm]
   Genes: CPHJICIB_00063 or CPHJICIB_04234

25. zinc (Zn+2) transport out via proton antiport (periplasm)
   hydron [periplasm] + zinc(2+) [cytosol] -> hydron [cytosol] + zinc(2+) [periplasm]
   Genes: CPHJICIB_01393 or CPHJICIB_00155

26. zinc (Zn+2) transport via ABC system (periplasm), EC 3.6.3.5
   ATP(4-) [cytosol] + H2O [cytosol] + zinc(2+) [periplasm] -> ADP(3-) [cytosol] + hydron [cytosol] + phosphate [cytosol] + zinc(2+) [cytosol]
   Genes: CPHJICIB_03588 and CPHJICIB_03589 and CPHJICIB_03590

27. Zinc (Zn+2) ABC transporter, efflux (periplasm), EC 3.6.3.5
   ATP(4-) [cytosol] + H2O [cytosol] + zinc(2+) [cytosol] -> ADP(3-) [cytosol] + hydron [cytosol] + phosphate [cytosol] + zinc(2+) [periplasm]
   Genes: CPHJICIB_01868

28. zinc transport in via permease (no H+)
   zinc(2+) [periplasm] -> zinc(2+) [cytosol]
   Genes: CPHJICIB_02281

29. potassium transport out via proton antiport (periplasm)
   hydron [periplasm] + potassium(1+) [cytosol] -> hydron [cytosol] + potassium(1+) [periplasm]
   Genes: CPHJICIB_01984 or CPHJICIB_00827 or CPHJICIB_04234 or CPHJICIB_00063

30. Potassium ABC transporter (periplasm), EC 3.6.3.10, 3.6.3.12
   ATP(4-) [cytosol] + H2O [cytosol] + potassium(1+) [periplasm] -> ADP(3-) [cytosol] + hydron [cytosol] + potassium(1+) [cytosol] + phosphate [cytosol]
   Genes: CPHJICIB_00209 and CPHJICIB_00210 and CPHJICIB_00211

31. mercury (Hg+2) transport out via proton antiport (periplasm)
   hydron [periplasm] + mercury(2+) [cytosol] -> hydron [cytosol] + mercury(2+) [periplasm]
   Genes: CPHJICIB_01393

32. sulfate transport in via proton symport (periplasm to cytoplasm)
   hydron [periplasm] + sulfate [periplasm] -> hydron [cytosol] + sulfate [cytosol]
   Genes: CPHJICIB_02917

33. Cuprous Oxidase (Cu+1), EC 1.16.3
   4 copper(1+) + 4 hydron + dioxygen -> 4 copper(2+) + 2 H2O  (periplasm)
   Genes: CPHJICIB_00755

34. copper transport in via permease (no H+)
   copper(2+) [periplasm] -> copper(2+) [cytosol]
   Genes: CPHJICIB_02281

35. Copper (Cu+2) ABC transporter (periplasm), EC 3.6.3, 3.6.3.4
   ATP(4-) [cytosol] + copper(2+) [cytosol] + H2O [cytosol] -> ADP(3-) [cytosol] + copper(2+) [periplasm] + hydron [cytosol] + phosphate [cytosol]
   Genes: CPHJICIB_01868

36. cobalt (Co+2) transport out via proton antiport (periplasm)
   cobalt(2+) [cytosol] + hydron [periplasm] -> cobalt(2+) [periplasm] + hydron [cytosol]
   Genes: CPHJICIB_00155 or CPHJICIB_01393

37. cobalt transport in via permease (no H+)
   cobalt(2+) [periplasm] -> cobalt(2+) [cytosol]
   Genes: CPHJICIB_02281 or CPHJICIB_01497

38. Cobalt (Co+2) ABC transporter (periplasm)
   ATP(4-) [cytosol] + cobalt(2+) [cytosol] + H2O [cytosol] -> ADP(3-) [cytosol] + cobalt(2+) [periplasm] + hydron [cytosol] + phosphate [cytosol]
   Genes: CPHJICIB_01868

39. calcium (Ca+2) transport out via proton antiport (periplasm)
   calcium(2+) [cytosol] + hydron [periplasm] -> calcium(2+) [periplasm] + hydron [cytosol]
   Genes: CPHJICIB_04234

40. nickle (Ni+2) transport out via proton antiport (periplasm)
   hydron [periplasm] + nickel(2+) [cytosol] -> hydron [cytosol] + nickel(2+) [periplasm]
   Genes: CPHJICIB_01393 or CPHJICIB_00155

41. nickel transport via ABC system (uptake, periplasm), EC 3.6.3.24
   ATP(4-) [cytosol] + H2O [cytosol] + nickel(2+) [periplasm] -> ADP(3-) [cytosol] + hydron [cytosol] + nickel(2+) [cytosol] + phosphate [cytosol]
   Genes: (CPHJICIB_01857 and CPHJICIB_01861 and CPHJICIB_01858 and CPHJICIB_01860 and CPHJICIB_01859) or CPHJICIB_01056

42. Nickle (Ni+2) ABC transporter (periplasm), EC 3.6.3.24
   ATP(4-) [cytosol] + H2O [cytosol] + nickel(2+) [cytosol] -> ADP(3-) [cytosol] + hydron [cytosol] + nickel(2+) [periplasm] + phosphate [cytosol]
   Genes: CPHJICIB_01868

43. nickel (+2) transport in via permease (no H+)
   nickel(2+) [periplasm] -> nickel(2+) [cytosol]
   Genes: CPHJICIB_01497

44. manganese (Mn+2) transport out via proton antiport (periplasm)
   hydron [periplasm] + manganese(2+) [cytosol] -> hydron [cytosol] + manganese(2+) [periplasm]
   Genes: CPHJICIB_01393 or CPHJICIB_00155

45. manganese transport in via permease (no H+)
   manganese(2+) [periplasm] -> manganese(2+) [cytosol]
   Genes: CPHJICIB_02281

46. phosphate reversible transport via symport (periplasm)
   hydron [periplasm] + phosphate [periplasm] -> hydron [cytosol] + phosphate [cytosol]
   Genes: CPHJICIB_01838 or CPHJICIB_02326

47. nitrate transport in via nitrite antiport (periplasm)
   nitrite [cytosol] + nitrate [periplasm] -> nitrite [periplasm] + nitrate [cytosol]
   Genes: CPHJICIB_04226 or CPHJICIB_03972

48. Enterochelin Esterase, EC 3.1.1
   enterobactin + 3 H2O -> 3 N-(2,3-dihydroxybenzoyl)-L-serinate + 3 hydron  (cytosol)
   Genes: CPHJICIB_00318

49. Copper (Cu +1) ABC transporter (periplasm), EC 3.6.3.54
   ATP(4-) [cytosol] + copper(1+) [cytosol] + H2O [cytosol] -> ADP(3-) [cytosol] + copper(1+) [periplasm] + hydron [cytosol] + phosphate [cytosol]
   Genes: CPHJICIB_00410

50. Mercury (Hg+2) ABC transporter (periplasm)
   ATP(4-) [cytosol] + H2O [cytosol] + mercury(2+) [cytosol] -> ADP(3-) [cytosol] + hydron [cytosol] + mercury(2+) [periplasm] + phosphate [cytosol]
   Genes: CPHJICIB_01868

51. silver transport out via proton antiport
   silver(1+) [cytosol] + hydron [extracellular space] -> silver(1+) [extracellular space] + hydron [cytosol]
   Genes: CPHJICIB_00332 and CPHJICIB_00330 and CPHJICIB_00331 and CPHJICIB_00329

52. ammonia reversible transport (periplasm)
   ammonium [periplasm] <-> ammonium [cytosol]
   Genes: CPHJICIB_00442

53. phosphate transport via ABC system (uptake, periplasm), EC 3.6.3.27
   ATP(4-) [cytosol] + H2O [cytosol] + phosphate [periplasm] -> ADP(3-) [cytosol] + hydron [cytosol] + 2 phosphate [cytosol]
   Genes: CPHJICIB_01592 and CPHJICIB_01590 and CPHJICIB_01589 and CPHJICIB_01591

54. tungstate transport via ABC system (periplasm), EC 3.6.3.55
   ATP(4-) [cytosol] + H2O [cytosol] + tungstate [periplasm] -> ADP(3-) [cytosol] + hydron [cytosol] + phosphate [cytosol] + tungstate [cytosol]
   Genes: CPHJICIB_00143 and CPHJICIB_00142 and CPHJICIB_00144

55. molybdate transport via ABC system (periplasm), EC 3.6.3.29
   ATP(4-) [cytosol] + H2O [cytosol] + molybdate [periplasm] -> ADP(3-) [cytosol] + hydron [cytosol] + molybdate [cytosol] + phosphate [cytosol]
   Genes: (CPHJICIB_00143 and CPHJICIB_00142 and CPHJICIB_00144) or (CPHJICIB_02909 and CPHJICIB_02908 and CPHJICIB_02907 and CPHJICIB_01391) or (CPHJICIB_02906 and CPHJICIB_02909 and CPHJICIB_02908 and CPHJICIB_02907)

56. Magnesium (Mg+2) ABC transporter (ubtake, periplasm), EC 3.6.3.2
   ATP(4-) [cytosol] + H2O [cytosol] + magnesium(2+) [periplasm] -> ADP(3-) [cytosol] + hydron [cytosol] + magnesium(2+) [cytosol] + phosphate [cytosol]
   Genes: CPHJICIB_01056

57. magnesium (+2) transport in via diffusion
   magnesium(2+) [periplasm] -> magnesium(2+) [cytosol]
   Genes: CPHJICIB_01497

58. selenatenate transport via ABC system (periplasm)
   ATP(4-) [cytosol] + H2O [cytosol] + selenate [periplasm] -> ADP(3-) [cytosol] + hydron [cytosol] + phosphate [cytosol] + selenate [cytosol]
   Genes: (CPHJICIB_02908 and CPHJICIB_02909 and CPHJICIB_02906 and CPHJICIB_02907) or (CPHJICIB_02908 and CPHJICIB_02909 and CPHJICIB_01391 and CPHJICIB_02907)

59. selenate reductase
   menaquinol-8 + selenate -> H2O + menaquinone-8 + selenite(2-)  (cytosol)
   Genes: CPHJICIB_03873 and CPHJICIB_03872 and CPHJICIB_03874 and CPHJICIB_03875

60. chloride ion transport in via diffusion (periplasm)
   chloride [periplasm] -> chloride [cytosol]
   Genes: CPHJICIB_03870

61. phosphate export via facillated diffusion (periplasm)
   phosphate [cytosol] -> phosphate [periplasm]
   Genes: CPHJICIB_01284

62. aminoalkylphosphonate N-acetyltransferase
   acetyl-CoA(4-) + (aminomethyl)phosphonate(1-) -> (acetamidomethyl)phosphonate(1-) + coenzyme A(4-)  (cytosol)
   Genes: CPHJICIB_01208

63. selenite ABC transporter (periplasm)
   ATP(4-) [cytosol] + H2O [cytosol] + selenite(2-) [periplasm] -> ADP(3-) [cytosol] + hydron [cytosol] + phosphate [cytosol] + selenite(2-) [cytosol]
   Genes: (CPHJICIB_02908 and CPHJICIB_02909 and CPHJICIB_02906 and CPHJICIB_02907) or (CPHJICIB_02908 and CPHJICIB_02909 and CPHJICIB_01391 and CPHJICIB_02907)

64. o2 transport via diffusion (periplasm)
   dioxygen [periplasm] <-> dioxygen [cytosol]
   Genes: none (spontaneous)

65. Hydrogen sulfide oxidation
   hydrogen sulfide + 2 dioxygen -> 2 hydron + sulfate  (cytosol)

66. NO transport (diffusion)
   nitric oxide [periplasm] <-> nitric oxide [cytosol]
   Genes: none (spontaneous)

67. nitrious oxide transport (diffusion)
   dinitrogen oxide [periplasm] <-> dinitrogen oxide [cytosol]
   Genes: none (spontaneous)

68. SO2 transport via diffusion (periplasm)
   sulfur dioxide [periplasm] <-> sulfur dioxide [cytosol]
   Genes: none (spontaneous)

Subsystem: Inorganic Ion Transport and Metabolism